Tetracycline biosynthesis in Koribacter versatilis (strain Ellin345)
Subsystem of Path2Models BMID000000140739, a genome-scale metabolic model of Koribacter versatilis (strain Ellin345). It holds 1 reaction and 4 genes.
The model assigns no subsystems; reactions are grouped by the KEGG pathway of their KEGG reaction, so a group may be only a fragment of its pathway. Arrows are two-way because the pipeline did not curate directions.

1. Acetyl-CoA:carbon-dioxide ligase (ADP-forming), EC 6.4.1.2
   H(+) + malonyl-CoA(5-) + ADP + phosphate <=> acetyl-CoA(4-) + ATP + bicarbonate  (intracellular)
   Genes: Acid345_2746 or Acid345_3287 or Acid345_3288 or Acid345_4701